Organism: Bos taurus
Category: Metabolic
Propagated by homology from PW020866

Reactions among these elements
1. Dihydroxyacetone phosphate + NADH => Glycerol 3-phosphate + NAD; catalysed by Glycerol-3-phosphate dehydrogenase [NAD(+)], cytoplasmic (GPD1)
2. Docosanoyl-CoA + Glycerol 3-phosphate => Coenzyme A + LysoPA(22:0/0:0); catalysed by Glycerol-3-phosphate acyltransferase (GNPAT)
3. LysoPA(22:0/0:0) + Eicosatetraenoyl-CoA => Coenzyme A + PA(22:0/20:4(8Z,11Z,14Z,17Z)); catalysed by 1-Acyl-sn-glycerol-3-phosphate acyltransferase
4. PA(22:0/20:4(8Z,11Z,14Z,17Z)) + Water => DG(22:0/20:4(8Z,11Z,14Z,17Z)/0:0) + Phosphate; catalysed by Phosphatidate phosphatase
5. DG(22:0/20:4(8Z,11Z,14Z,17Z)/0:0) + Meadoyl-CoA => TG(22:0/20:4(8Z,11Z,14Z,17Z)/20:3(5Z,8Z,11Z)) + Coenzyme A; catalysed by Diacylglycerol O-acyltransferase

Proteins
Glycerol-3-phosphate dehydrogenase [NAD(+)], cytoplasmic (GPD1, Q5EA88); Glycerol-3-phosphate dehydrogenase [NAD(+)], cytoplasmic (GPD1, Q2HJE6); Glycerol-3-phosphate acyltransferase; 1-acyl-sn-glycerol-3-phosphate acyltransferase

Genes in the diagram
GPAM, AGPAT1, LPIN1, DGAT1

Metabolites
Coenzyme A; DG(22:0/20:4(8Z,11Z,14Z,17Z)/0:0); Dihydroxyacetone phosphate; Docosanoyl-CoA; Eicosatetraenoyl-CoA; Glycerol 3-phosphate; Hydrogen Ion; LysoPA(22:0/0:0); Meadoyl-CoA; NAD; NADH; PA(22:0/20:4(8Z,11Z,14Z,17Z)); Phosphate; TG(22:0/20:4(8Z,11Z,14Z,17Z)/20:3(5Z,8Z,11Z)); Water

Description
A triglyceride (TG, triacylglycerol, TAG, or triacylglyceride) is an ester derived from glycerol and three fatty acids. Triglycerides are the main constituents of body fat in humans and other animals, as well as vegetable fat. They are also present in the blood to enable the bidirectional transference of adipose fat and blood glucose from the liver, and are a major component of human skin oils. (Wikipedia) De novo biosynthesis of triglycerides is also known as the phosphatidic acid pathway, and it is mainly associated with the liver and adipose tissue. All membrane-localized enzymes are coloured dark green in the image. First, dihydroxyacetone phosphate (or glycerone phosphate) from glycolysis is used by the cytosolic enzyme glycerol-3-phosphate dehydrogenase [NAD(+)] to synthesize sn-glycerol 3-phosphate. Second, the mitochondrial outer membrane enzyme glycerol-3-phosphate acyltransferase esterifies an acyl-group to the sn-1 position of sn-glycerol 3-phosphate to form 1-acyl-sn-glycerol 3-phosphate (lysophosphatidic acid or LPA). The next three steps are localized to the endoplasmic reticulum membrane. The enzyme 1-acyl-sn-glycerol-3-phosphate acyltransferase converts LPA into phosphatidic acid (1,2-diacyl-sn-glycerol 3-phosphate) by esterifying an acyl-group to the sn-2 position of the glycerol backbone. Next, magnesium-dependent phosphatidate phosphatase catalyzes the conversion of phosphatidic acid into diacylglycerol. Last, the enzyme diacylglycerol O-acyltransferase synthesizes triacylglycerol from diacylglycerol and a fatty acyl-CoA.

Pathway: De Novo Triacylglycerol Biosynthesis TG(22:0/20:4(8Z,11Z,14Z,17Z)/20:3(5Z,8Z,11Z)) (PW155195)